HOT1A3_6OrMore_nogap_model_SEED_model (wosnat/HOT1A3-model): Alanine, aspartate and glutamate metabolism
Organism: an organism or community that the file does not name
7 reactions and 7 genes.
The model file names no subsystems; reactions are grouped by the subsystem or pathway that their identifiers have in BiGG, VMH, KEGG or MetaCyc, so a group may be only a fragment of its pathway.

1. L-Alanine:NAD+ oxidoreductase (deaminating) (rxn00278_c0), EC 1.4.1.1
   H2O + NAD + L-Alanine <-> NADH + NH3 + Pyruvate + H+  (cytosol_0)
   Genes: ACZ81_RS10630

2. L-Citrulline:L-aspartate ligase (AMP-forming) (rxn01434_c0), EC 6.3.4.5
   ATP + L-Aspartate + Citrulline -> PPi + AMP + 2 H+ + L-Argininosuccinate  (cytosol_0)
   Genes: ACZ81_RS02045

3. 2 Nomega L argininosuccinate arginine lyase fumarate forming (rxn00802_c0), EC 4.3.2.1
   L-Argininosuccinate <-> L-Arginine + Fumarate  (cytosol_0)
   Genes: ACZ81_RS02040

4. L-aspartate:L-glutamine amido-ligase (AMP-forming) (rxn00416_c0), EC 6.3.5.4
   H2O + ATP + L-Aspartate + L-Glutamine -> PPi + AMP + L-Glutamate + 2 H+ + L-Asparagine  (cytosol_0)
   Genes: ACZ81_RS06050

5. L-Glutamate:ammonia ligase (ADP-forming) (rxn00187_c0), EC 6.3.1.2
   ATP + NH3 + L-Glutamate -> ADP + Phosphate + L-Glutamine + H+  (cytosol_0)
   Genes: ACZ81_RS15550

6. L-Glutamine amidohydrolase (rxn00189_c0), EC 3.5.1.2, 3.5.1.38, 6.3.5.4
   H2O + L-Glutamine -> NH3 + L-Glutamate  (cytosol_0)
   Genes: ACZ81_RS13670

7. L-Glutamate:NADP+ oxidoreductase (transaminating) (rxn00085_c0), EC 1.4.1.13
   NADP + 2 L-Glutamate <-> NADPH + 2-Oxoglutarate + L-Glutamine + H+  (cytosol_0)
   Genes: ACZ81_RS15340

Genes: ACZ81_RS06050, ACZ81_RS02040, ACZ81_RS15550, ACZ81_RS13670, ACZ81_RS10630, ACZ81_RS02045, ACZ81_RS15340